NAD Metabolism in Enterobacter cloacae subsp cloacae ATCC 13047
Subsystem of EMBL GEMs Enterobacter cloacae subsp cloacae ATCC 13047, a genome-scale metabolic model of Enterobacter cloacae subsp cloacae ATCC 13047. It holds 3 reactions and 1 gene.
The model file names no subsystems; reactions are grouped by the subsystem or pathway that their identifiers have in BiGG, VMH, KEGG or MetaCyc, so a group may be only a fragment of its pathway.

1. Nicotinamide ribonucleotide phosphohydrolase, EC 3.1.3.5
   H2O + NMN => Phosphate + N Ribosylnicotinamide C11H15N2O5  (cytosol)
   Genes: YP_003613489.1

2. Nucleotide phosphatase, EC 2.4.2.1
   H+ + Nicotinate + Alpha-D-Ribose 1-phosphate => Phosphate + Nicotinate D-ribonucleoside  (cytosol)

3. Nicotinate D-ribonucleotide synthase (ATP), EC 2.7.1.173
   ATP + Nicotinate D-ribonucleoside => ADP + H+ + Nicotinate D-ribonucleotide  (cytosol)
   Genes: YP_003613489.1